A KEGG organism pathway
Organism: Helicobacter pylori 51 (Prokaryotes > Bacteria > Campylobacterota > Helicobacter)
Projected from a reference pathway through KEGG orthologs, so not all of it need apply to this organism.

[Interactions and regulation (reference wiring, genes placed by orthology)]
  cag26 group (cag26, cag1, cag3, cag4, cag5, virB11_1, cag6, cag7, cag8, cagW, cag10, cagU, cag12, cagS, cagQ, cagP, cag16, cag17, cag18, cag19, cag20, cag21, cagF, cag23, cagD, cagC) activates cag26.
  ureI is linked to the complex of ureB + ureA via Urea.
  Ammonia is linked to the complex of ureB + ureA (relation type not given).
  babA is linked to Lewis b antigen (relation type not given).
  vacA is linked to Cl- (relation type not given).
  hopP activates Sialyl Lewis x antigen.

[Genes]
  ureB (KHP_0075): urease B subunit/Urea amidohydrolase [K01428; EC 3.5.1.5]
  ureI (KHP_0074): pH-dependent urea-transporter [K03191]
  virB11_1 (KHP_0794): ATPase protein [K03196; EC 7.4.2.8]
  prtC (KHP_0166): collagenase [K08303; EC 3.4.-.-]
  vacA (KHP_0833): VacA cytotoxin [K11028]
  cag1 (KHP_0798): cag pathogenicity island protein 1 [K12086]
  cag3 (KHP_0797): cag pathogenicity island protein 3 [K12088]
  cag4 (KHP_0796): cag pathogenicity island protein 4 [K12089]
  cag5 (KHP_0795): cag pathogenicity island protein 5 [K12090]
  cag6 (KHP_0793): cag pathogenicity island protein Z [K12091]
  cag7 (KHP_0792): cag pathogenicity island protein Y [K12092]
  cag8 (KHP_0791): cag pathogenicity island protein X [K12093]
  cagW (KHP_0790): cag pathogenicity island protein W [K12094]
  cag10 (KHP_0789): cag pathogenicity island protein V [K12095]
  cagU (KHP_0788): cag pathogenicity island protein U [K12096]
  cag12 (KHP_0787): cag pathogenicity island protein T [K12097]
  cagS (KHP_0786): cag pathogenicity island protein S [K12098]
  cagQ (KHP_0785): cag pathogenicity island protein Q [K12099]
  cagP (KHP_0784): cag pathogenicity island protein P [K12100]
  cag16 (KHP_0782): cag pathogenicity island protein M [K12101]
  cag17 (KHP_0781): cag pathogenicity island protein N [K12102]
  cag18 (KHP_0780): cag pathogenicity island protein L [K12103]
  cag19 (KHP_0779): cag pathogenicity island protein I [K12104]
  cag20 (KHP_0778): cag pathogenicity island protein H [K12105]
  cag21 (KHP_0777): cag pathogenicity island protein G [K12106]
  cagF (KHP_0776): cag pathogenicity island protein F [K12107]
  cag23 (KHP_0775): cag pathogenicity island protein E [K12108; EC 7.4.2.8]
  cagD (KHP_0774): cag pathogenicity island protein D [K12109]
  cagC (KHP_0773): cag pathogenicity island protein C [K12110]
  ureA (KHP_0076): urease A subunit/Urea amidohydrolase [K14048; EC 3.5.1.5]
  cag26 (KHP_0771): cytotoxicity-associated immunodominant antigen [K15842]
  alpA (KHP_0852): outer membrane protein HopC/AlpA [K15843]
  hopZ (KHP_0007): outer membrane protein HopZ [K15845]
  babA (KHP_0839): outer membrane protein BabA [K15847]
  hopP (KHP_0602): outer membrane protein SabA [K15848]

The pathway described above: Epithelial cell signaling in Helicobacter pylori infection - Helicobacter pylori 51
KEGG pathway hpd05120
Class: Human Diseases > Infectious disease: bacterial

[Modules complete in this genome]
  Helicobacter pylori pathogenicity signature, cagA pathogenicity island (M00564)
